Arginine and proline metabolism in Paenibacillus polymyxa M1
Subsystem of Path2Models BMID000000142660, a genome-scale metabolic model of Paenibacillus polymyxa M1. It holds 21 reactions and 15 genes.
The model assigns no subsystems; reactions are grouped by the KEGG pathway of their KEGG reaction, so a group may be only a fragment of its pathway. Arrows are two-way because the pipeline did not curate directions.

reaction | equation | compartment | EC | gene rule | PMID
L-Glutamate:ammonia ligase (ADP-forming) | H(+) + L-glutamine zwitterion + ADP + phosphate ⇌ NH4(+) + ATP + L-glutamate | intracellular | 6.3.1.2 | PPM_1391 or PPM_2801 or PPM_2509 | -
L-Glutamine amidohydrolase | H2O + L-glutamine zwitterion ⇌ NH4(+) + L-glutamate | intracellular | 1.4.1.13, 1.4.7.1, 3.5.1.2, 3.5.1.38, 4.3.3.6, 6.3.5.4, 6.3.5.5 | PPM_2509 or PPM_1391 or PPM_2801 | -
ATP:L-glutamate 5-phosphotransferase | ATP + L-glutamate ⇌ L-gamma-glutamyl phosphate(2-) + ADP | intracellular | 2.7.2.11 | PPM_2878 | -
L-glutamate-5-semialdehyde:NADP+ 5-oxidoreductase (phosphorylating) | H(+) + L-gamma-glutamyl phosphate(2-) + NADPH ⇌ L-glutamic 5-semialdehyde zwitterion + NADP(+) + phosphate | intracellular | 1.2.1.41 | PPM_2879 | -
L-Proline:NADP+ 5-oxidoreductase | 2 H(+) + (S)-1-pyrroline-5-carboxylate + NADPH ⇌ L-proline + NADP(+) | intracellular | 1.5.1.2 | PPM_2880 | -
trans-4-Hydroxy-L-proline:NADP+ 5-oxidoreductase | H(+) + H(+) + NADPH + 1-pyrroline-3-hydroxy-5-carboxylate ⇌ NADP(+) + trans-4-hydroxy-L-proline zwitterion | intracellular | 1.5.1.12, 1.5.1.2 | PPM_2880 | -
trans-4-Hydroxy-L-proline:NAD+ 5-oxidoreductase | H(+) + H(+) + NADH(2-) + 1-pyrroline-3-hydroxy-5-carboxylate ⇌ NAD(+) + trans-4-hydroxy-L-proline zwitterion | intracellular | 1.5.1.12, 1.5.1.2 | PPM_2880 | -
trans-4-Hydroxy-L-proline:(acceptor) oxidoreductase | H(+) + FADH2 + 1-pyrroline-3-hydroxy-5-carboxylate ⇌ trans-4-hydroxy-L-proline zwitterion + FAD | intracellular | 1.5.-.-, 1.5.1.12, 1.5.99.8 | PPM_2880 | -
L-Proline:NAD+ 5-oxidoreductase | H(+) + H(+) + NADH(2-) + (S)-1-pyrroline-5-carboxylate ⇌ L-proline + NAD(+) | intracellular | 1.5.1.2, 1.5.99.8 | PPM_2880 | -
L-glutamate:NAD+ oxidoreductase (deaminating) | H2O + NAD(+) + L-glutamate ⇌ H(+) + NADH(2-) + NH4(+) + 2-oxoglutarate | intracellular | 1.4.1.2, 1.4.1.3, 1.4.1.4 | PPM_2592 | -
L-Glutamate:NADP+ oxidoreductase (deaminating) | H2O + NADP(+) + L-glutamate ⇌ H(+) + NH4(+) + 2-oxoglutarate + NADPH | intracellular | 1.4.1.13, 1.4.1.2, 1.4.1.3, 1.4.1.4 | PPM_2592 | -
4-Guanidinobutanamide amidohydrolase | H2O + 4-guanidiniumylbutanamide(1+) ⇌ 4-guanidinobutanoic acid zwitterion + NH4(+) | intracellular | 3.5.1.4 | PPM_1488 or PPM_2340 | -
Agmatine iminohydrolase | H2O + agmatinium(2+) ⇌ N-carbamoylputrescinium(1+) + NH4(+) | intracellular | 3.5.3.12 | PPM_2223 | -
N-Carbamoylputrescine amidohydrolase | 2 H(+) + N-carbamoylputrescinium(1+) + H2O ⇌ putrescine + CO(2) + NH4(+) | intracellular | 3.5.1.53 | PPM_2224 | -
S-adenosyl-L-methionine carboxy-lyase [(5-deoxy-5-adenosyl)(3-aminopropyl)methylsulfonium-forming] | H(+) + S-adenosyl-L-methionine ⇌ CO(2) + S-adenosylmethioninaminium | intracellular | 4.1.1.50 | PPM_1278 | -
S-adenosylmethioninamine:putrescine 3-aminopropyltransferase | H(+) + spermidine(3+) + 5'-S-methyl-5'-thioadenosine ⇌ putrescine + S-adenosylmethioninaminium | intracellular | 2.5.1.16 | PPM_0114 | -
S-adenosylmethioninamine:spermidine 3-aminopropyltransferase | H(+) + 5'-S-methyl-5'-thioadenosine + spermine(4+) ⇌ spermidine(3+) + S-adenosylmethioninaminium | intracellular | 2.5.1.16, 2.5.1.22 | PPM_0114 | -
carboxyspermidine carboxy-lyase (spermidine-forming) | H(+) + carboxyspermidine ⇌ spermidine(3+) + CO(2) | intracellular | 4.1.1.-, 4.1.1.96 | PPM_1653 | -
carboxynorspermidine carboxy-lyase (norspermidine-forming) | H(+) + carboxynorspermidine ⇌ CO(2) + bis(3-azaniumylpropyl)azanium | intracellular | 4.1.1.-, 4.1.1.96 | PPM_1653 | -
R00135 | H2O + a peptide ⇌ L-proline + a peptide | intracellular | 3.4.11.5 | PPM_2296 | -
L-proline:(acceptor) oxidoreductase | H(+) + AH2 + (S)-1-pyrroline-5-carboxylate ⇌ L-proline + an oxidized electron acceptor | intracellular | 1.5.99.8 | PPM_2880 | -